Phosphatidylcholine Biosynthesis PC(20:4(5Z,8Z,11Z,14Z)/20:2(11Z,14Z)) (SMP0166571, PW168240)

Organism: Rattus norvegicus
Category: Metabolite Pathway / Metabolic
Propagated by homology from PW015593

Summary:
Phosphatidylcholines (PC) are a class of phospholipids that incorporate a phosphocholine headgroup into a diacylglycerol backbone. They are the most abundant phospholipid in eukaryotic cell membranes and has both structural and signalling roles. In eukaryotes, there exist two phosphatidylcholine biosynthesis pathways: the Kennedy pathway and the methylation pathway. The Kennedy pathway begins with the direct phosphorylation of free choline into phosphocholine followed by conversion into CDP-choline and subsequently phosphatidylcholine. It is the major synthesis route in animals. The methylation pathway involves the 3 successive methylations of phosphatidylethanolamine to form phosphatidylcholine. The first reaction of the Kennedy pathway involves the cytosol-localized enzyme choline/ethanolamine kinase catalyzing the conversion of choline into phosphocholine. Second, choline-phosphate cytidylyltransferase, localized to the endoplasmic reticulum membrane, catalyzes the conversion of phosphocholine to CDP-choline. Last, choline/ethanolaminephosphotransferase catalyzes phosphatidylcholine biosynthesis from CDP-choline. It requires either magnesium or manganese ions as cofactors. A parallel Kennedy pathway forms phosphatidylethanolamine from ethanolamine - the only difference being a different enzyme, ethanolamine-phosphate cytidylyltransferase, catalyzing the second step. Phosphatidylethanolamine is also synthesized from phosphatidylserine in the mitochondrial membrane by phosphatidylserine decarboxylase. Phosphatidylethanolamine funnels into the methylation pathway in which phosphatidylethanolamine N-methyltransferase (PEMT) then catalyzes three sequential N-methylation steps to convert phosphatidylethanolamine to phosphatidylcholine. PEMT uses S-adenosyl-L-methionine as a methyl donor.

Reactions among these elements:
1. Ethanolamine + Adenosine triphosphate => O-Phosphoethanolamine + Adenosine diphosphate + Hydrogen Ion; enzyme: Choline/ethanolamine kinase (Chka)
2. Cytidine triphosphate + O-Phosphoethanolamine => Pyrophosphate + CDP-ethanolamine; enzyme: Ethanolamine-phosphate cytidylyltransferase (Pcyt2)
3. CDP-ethanolamine + DG(20:4(5Z,8Z,11Z,14Z)/20:2(11Z,14Z)/0:0) => Cytidine monophosphate + PE(20:4(5Z,8Z,11Z,14Z)/20:2(11Z,14Z)); enzyme: Choline/ethanolaminephosphotransferase
4. S-Adenosylmethionine + PE(20:4(5Z,8Z,11Z,14Z)/20:2(11Z,14Z)) => S-Adenosylhomocysteine + PE-NMe(20:4(5Z,8Z,11Z,14Z)/20:2(11Z,14Z)); enzyme: Phosphatidylethanolamine N-methyltransferase
5. PE-NMe(20:4(5Z,8Z,11Z,14Z)/20:2(11Z,14Z)) + S-Adenosylmethionine => PE-NMe2(20:4(5Z,8Z,11Z,14Z)/20:2(11Z,14Z)) + S-Adenosylhomocysteine; enzyme: Phosphatidylethanolamine N-methyltransferase
6. S-Adenosylmethionine + PE-NMe2(20:4(5Z,8Z,11Z,14Z)/20:2(11Z,14Z)) => S-Adenosylhomocysteine + PC(20:4(5Z,8Z,11Z,14Z)/20:2(11Z,14Z)); enzyme: Phosphatidylethanolamine N-methyltransferase
7. Choline + Adenosine triphosphate => Phosphorylcholine + Adenosine diphosphate; enzyme: Choline/ethanolamine kinase (Chka)
8. Phosphorylcholine + Cytidine triphosphate + Hydrogen Ion => CDP-Choline + Pyrophosphate; enzyme: Choline-phosphate cytidylyltransferase (Pcyt1a)
9. CDP-Choline + DG(20:4(5Z,8Z,11Z,14Z)/20:2(11Z,14Z)/0:0) => Cytidine monophosphate + Hydrogen Ion + PC(20:4(5Z,8Z,11Z,14Z)/20:2(11Z,14Z)); enzyme: Choline/ethanolaminephosphotransferase
10. Phosphorylcholine => CDP-Choline; enzyme: Choline-phosphate cytidylyltransferase A (Pcyt2)
11. PS(20:4(5Z,8Z,11Z,14Z)/20:2(11Z,14Z)) => PE(20:4(5Z,8Z,11Z,14Z)/20:2(11Z,14Z)) + Carbon dioxide; enzyme: Phosphatidylserine decarboxylase

Proteins:
Ethanolamine-phosphate cytidylyltransferase (Pcyt2, Q6AZ30); Ethanolamine-phosphate cytidylyltransferase (Pcyt2, O88637); Phosphatidylethanolamine N-methyltransferase (Pemt, Q08388); Phosphatidylethanolamine N-methyltransferase (Pemt, Q5BK89); Choline-phosphate cytidylyltransferase; Choline/ethanolamine kinase; Choline/EthanolaminePhosphoTransferase

Genes in the diagram:
Pcyt1b, Etnk2, Selenoi, Pisd

Metabolites:
Adenosine diphosphate; Adenosine triphosphate; Carbon dioxide; CDP-Choline; CDP-ethanolamine; Choline; Cytidine monophosphate; Cytidine triphosphate; DG(20:4(5Z,8Z,11Z,14Z)/20:2(11Z,14Z)/0:0); Ethanolamine; Hydrogen Ion; O-Phosphoethanolamine; PC(20:4(5Z,8Z,11Z,14Z)/20:2(11Z,14Z)); PE(20:4(5Z,8Z,11Z,14Z)/20:2(11Z,14Z)); PE-NMe(20:4(5Z,8Z,11Z,14Z)/20:2(11Z,14Z)); PE-NMe2(20:4(5Z,8Z,11Z,14Z)/20:2(11Z,14Z)); Phosphorylcholine; PS(20:4(5Z,8Z,11Z,14Z)/20:2(11Z,14Z)); Pyrophosphate; S-Adenosylhomocysteine; S-Adenosylmethionine

References:
PMID 10493918, PMID 15489334, PMID 22673903, PMID 15057822, PMID 15632090